One subsystem of Path2Models BMID000000140782, a genome-scale metabolic model of Halomonas elongata (strain ATCC 33173 / DSM 2581 / NBRC 15536 / NCIMB 2198 / 1H9): 1 reaction.
The model assigns no subsystems; reactions are grouped by the KEGG pathway of their KEGG reaction, so a group may be only a fragment of its pathway. Arrows are two-way because the pipeline did not curate directions.

1. 2-trans,6-trans-farnesol:NADP+ 1-oxidoreductase, EC 1.1.1.216
   H(+) + (2E,6E)-farnesal + NADPH <=> (2E,6E)-farnesol + NADP(+)  (intracellular)

Subsystem: Sesquiterpenoid and triterpenoid biosynthesis